Amino acids and related molecules in an organism or community that the file does not name
Subsystem of SRR9275468.asm1 (Gibbons-Lab/2021_microbiome_course_data), a genome-scale metabolic model of an organism or community that the file does not name. It holds 17 reactions and 13 genes.
The model file names no subsystems; reactions are grouped by the subsystem or pathway that their identifiers have in BiGG, VMH, KEGG or MetaCyc, so a group may be only a fragment of its pathway.

1. Tetrahydrodipicolinate acetyltransferase, EC 2.3.1.-, 2.3.1.89
   Acetyl-CoA + H2O + 2,3,4,5-Tetrahydrodipicolinate <=> N Acetyl L 2 amino 6 oxopimelate + CoA  (cytosol)

2. Acetyl L L diaminopimelate aminotransferase
   N Acetyl L 2 amino 6 oxopimelate + L-Glutamate => N6 Acetyl LL 2 6 diaminopimelate + 2-Oxoglutarate  (cytosol)
   Genes: k79_137_12

3. N6 acetyl LL 2 6 diaminoheptanedioate amidohydrolase
   N6 Acetyl LL 2 6 diaminopimelate + H2O <=> LL-2,6-Diaminoheptanedioate + Acetate  (cytosol)

4. Histidinol phosphate transaminase, EC 2.6.1.9
   L-Glutamate + 3-(Imidazol-4-yl)-2-oxopropyl phosphate <=> 2-Oxoglutarate + L-Histidinol phosphate  (cytosol)
   Genes: k79_135_19

5. Dihydroxy acid dehydratase  2 3 dihydroxy 3 methylpentanoate
   (R)-2,3-Dihydroxy-3-methylpentanoate => R 2 Oxo 3 methylpentanoate + H2O  (cytosol)
   Genes: k79_22_9

6. Isoleucine dehydrogenase, EC 1.4.1.20, 1.4.1.9
   H2O + L-Isoleucine + NAD+ <=> R 2 Oxo 3 methylpentanoate + H+ + NADH + Ammonium  (cytosol)

7. Imidazole glycerol 3 phosphate synthase, EC 2.4.2.-, 4.1.3.-
   L-Glutamine + 5-[(5-phospho-1-deoxyribulos-1-ylamino)methylideneamino]-1-(5-phosphoribosyl)imidazole-4-carboxamide => 5-Amino-1-(5-Phospho-D-ribosyl)imidazole-4-carboxamide + D-erythro-1-(Imidazol-4-yl)glycerol 3-phosphate + L-Glutamate + H+  (cytosol)
   Genes: k79_61_26 or (k79_61_26 and k79_61_28)

8. Imidazoleglycerol phosphate dehydratase, EC 4.2.1.19
   D-erythro-1-(Imidazol-4-yl)glycerol 3-phosphate => H2O + 3-(Imidazol-4-yl)-2-oxopropyl phosphate  (cytosol)
   Genes: k79_135_20

9. Imidazolonepropionase, EC 3.5.2.7
   4-Imidazolone-5-propanoate + H2O => N-Formimidoyl-L-glutamate  (cytosol)
   Genes: k79_170_55

10. L amino acid ligase  L glycine L glycine
   ATP + 2 Glycine => ADP + Glycylglycine + H+ + Phosphate  (cytosol)
   Genes: k79_112_57

11. L methionine R oxide reductase  trdrd
   L methionine R oxide + Reduced thioredoxin => H2O + L-Methionine + Oxidized thioredoxin  (cytosol)

12. L methionine S oxide reductase  trdrd, EC 1.8.4.13, 1.8.4.14
   L Methionine S oxide + Reduced thioredoxin => H2O + L-Methionine + Oxidized thioredoxin  (cytosol)
   Genes: k79_237_30

13. Phosphoribosyl AMP cyclohydrolase, EC 3.5.4.19
   H2O + 1-(5-Phosphoribosyl)-AMP => 1-(5-Phosphoribosyl)-5-[(5-phosphoribosylamino)methylideneamino]imidazole-4-carboxamide  (cytosol)
   Genes: k79_61_25

14. Sulfinoalanine decarboxylase, EC 4.1.1.15, 4.1.1.29
   L-Cysteate + H+ => CO2 + Taurine  (cytosol)

15. O succinylhomoserine lyase  methanethiol, EC 4.2.99.9
   Methanethiol + O-Succinyl-L-homoserine => H+ + L-Methionine + Succinate  (cytosol)
   Genes: k79_22_100

16. Tryptophanase  L cysteine, EC 4.4.1.1, 4.4.1.28, 4.4.1.8
   L-Cysteine + H2O => Hydrogen sulfide + Ammonium + Pyruvate  (cytosol)
   Genes: k79_241_95

17. 2 keto 4 methylthiobutyrate transamination
   2-keto-4-methylthiobutyrate + L-Aspartate => L-Methionine + Oxaloacetate  (cytosol)
   Genes: k79_99_40